One subsystem of Path2Models BMID000000141777, a genome-scale metabolic model of Rhizobium sp. (strain NGR234): 24 reactions and 42 genes.
The model assigns no subsystems; reactions are grouped by the KEGG pathway of their KEGG reaction, so a group may be only a fragment of its pathway. Arrows are two-way because the pipeline did not curate directions.

reaction | equation | compartment | EC | gene rule | PMID
D-fructose-1,6-bisphosphate D-glyceraldehyde-3-phosphate-lyase (glycerone-phosphate-forming) | D-fructofuranose 1,6-bisphosphate(4-) ⇌ D-glyceraldehyde 3-phosphate + glycerone phosphate | intracellular | 4.1.2.13 | NGR_b13730 or NGR_c06590 or NGR_c28100 or MetaCyc_GBYN_658_MONOMER or MetaCyc_GBYN_2801_MONOMER or MetaCyc_GBYN_4448_MONOMER or MetaCyc_GBYN_5066_MONOMER | -
D-glyceraldehyde-3-phosphate aldose-ketose-isomerase | glycerone phosphate ⇌ D-glyceraldehyde 3-phosphate | intracellular | 5.3.1.1 | NGR_b17390 or NGR_c06610 or NGR_c12760 or MetaCyc_GBYN_660_MONOMER or MetaCyc_GBYN_1274_MONOMER or MetaCyc_GBYN_5432_MONOMER | -
D-Fructose 1-phosphate D-glyceraldehyde-3-phosphate-lyase | D-glyceraldehyde + glycerone phosphate ⇌ D-fructofuranose 1-phosphate(2-) | intracellular | 4.1.2.13 | NGR_b13730 or NGR_c06590 or NGR_c28100 or MetaCyc_GBYN_658_MONOMER or MetaCyc_GBYN_2801_MONOMER or MetaCyc_GBYN_4448_MONOMER or MetaCyc_GBYN_5066_MONOMER | -
L-Fuculose-1-phosphate lactaldehyde-lyase | (S)-lactaldehyde + glycerone phosphate ⇌ L-fuculose 1-phosphate(2-) | intracellular | 4.1.2.17 | NGR_b11590 or MetaCyc_GBYN_610_MONOMER or MetaCyc_GBYN_4853_MONOMER or MetaCyc_GBYN_5722_MONOMER | -
L-Rhamnulose-1-phosphate lactaldehyde-lyase | (S)-lactaldehyde + glycerone phosphate ⇌ L-rhamnulose 1-phosphate(2-) | intracellular | 4.1.2.19 | - | -
ATP:L-rhamnulose 1-phosphotransferase | H(+) + L-rhamnulose 1-phosphate(2-) + ADP ⇌ L-rhamnulose + ATP | intracellular | 2.7.1.5 | - | -
L-Rhamnose ketol-isomerase | L-rhamnulose ⇌ L-rhamnopyranose | intracellular | 5.3.1.14 | MetaCyc_GBYN_241_MONOMER | -
R02438 | L-rhamnofuranose ⇌ L-rhamnopyranose | intracellular | - | - | -
D-Fructose-1,6-bisphosphate 1-phosphohydrolase | H2O + D-fructofuranose 1,6-bisphosphate(4-) ⇌ beta-D-fructofuranose 6-phosphate(2-) + phosphate | intracellular | 3.1.3.11 | NGR_c06580 or MetaCyc_GBYN_657_MONOMER | -
ATP:D-fructose 6-phosphotransferase | H(+) + ADP + beta-D-fructofuranose 6-phosphate(2-) ⇌ beta-D-fructofuranose + ATP | intracellular | 2.7.1.1, 2.7.1.4 | NGR_c01160 or NGR_c30500 or MetaCyc_GBYN_116_MONOMER | -
alpha-D-Glucose aldose-ketose-isomerase | alpha-D-glucose ⇌ beta-D-fructofuranose | intracellular | 5.3.1.5 | NGR_c29480 | -
D-Mannitol:NAD+ 2-oxidoreductase | H(+) + NADH(2-) + beta-D-fructofuranose ⇌ D-mannitol + NAD(+) | intracellular | 1.1.1.11, 1.1.1.67 | NGR_c24690 | -
GDP-D-mannose:NAD+ 6-oxidoreductase | H2O + 2 NAD(+) + GDP-alpha-D-mannose ⇌ 3 H(+) + 2 NADH(2-) + GDP-D-mannuronate | intracellular | 1.1.1.132 | MetaCyc_GBYN_4923_MONOMER | -
D-Fructose 2-phosphate phosphatase | H2O + beta-D-fructofuranose 2-phosphate(2-) ⇌ beta-D-fructofuranose + phosphate | intracellular | 3.1.3.- | NGR_b14130 | -
D-mannose-6-phosphate aldose-ketose-isomerase | beta-D-fructofuranose 6-phosphate(2-) ⇌ D-mannopyranose 6-phosphate(2-) | intracellular | 5.3.1.8 | NGR_c30520 or MetaCyc_GBYN_5087_MONOMER or MetaCyc_GBYN_3041_MONOMER | -
Protein-N(pai)-phosphohistidine:sugar N(pai)-phosphotransferase | 2 H(+) + D-mannopyranose 6-phosphate(2-) + Protein histidine ⇌ D-mannopyranose + Protein N(pi)-phospho-L-histidine | intracellular | 2.7.1.69 | NGR_c33900 | -
ATP:D-mannose 6-phosphotransferase | H(+) + D-mannopyranose 6-phosphate(2-) + ADP ⇌ D-mannopyranose + ATP | intracellular | 2.7.1.1, 2.7.1.7 | NGR_c33900 | -
D-mannose 6-phosphate 1,6-phosphomutase | alpha-D-mannose 1-phosphate(2-) ⇌ D-mannopyranose 6-phosphate(2-) | intracellular | 5.4.2.8 | NGR_a00390 or NGR_b13930 or MetaCyc_GBYN_5086_MONOMER | -
diphosphate:D-fructose-6-phosphate 1-phosphotransferase | H(+) + D-fructofuranose 1,6-bisphosphate(4-) + phosphate ⇌ diphosphate(3-) + beta-D-fructofuranose 6-phosphate(2-) | intracellular | 2.7.1.90 | NGR_c21220 or NGR_c06580 or MetaCyc_GBYN_2117_MONOMER | -
ATP:D-fructose-6-phosphate 1-phosphotransferase | H(+) + D-fructofuranose 1,6-bisphosphate(4-) + ADP ⇌ ATP + beta-D-fructofuranose 6-phosphate(2-) | intracellular | 2.7.1.11 | NGR_c06580 or MetaCyc_GBYN_2117_MONOMER | -
GTP:alpha-D-mannose-1-phosphate guanylyltransferase | H(+) + GTP + alpha-D-mannose 1-phosphate(2-) ⇌ diphosphate(3-) + GDP-alpha-D-mannose | intracellular | 2.7.7.13 | NGR_a00380 or MetaCyc_GBYN_5087_MONOMER | -
GDP-mannose 4,6-hydro-lyase (GDP-4-dehydro-6-deoxy-D-mannose-forming) | H2O + GDP-4-dehydro-6-deoxy-alpha-D-mannose(2-) ⇌ GDP-alpha-D-mannose | intracellular | 4.2.1.47 | NGR_a00410 or MetaCyc_GBYN_6092_MONOMER | -
GDP:D-mannose-1-phosphate guanylyltransferase | H(+) + GDP-alpha-D-mannose + phosphate ⇌ H(+) + GDP(2-) + alpha-D-mannose 1-phosphate(2-) | intracellular | 2.7.7.22 | NGR_a00380 or MetaCyc_GBYN_6089_MONOMER | -
GDP-L-fucose:NADP+ 4-oxidoreductase (3,5-epimerizing) | H(+) + GDP-4-dehydro-6-deoxy-alpha-D-mannose(2-) + NADPH ⇌ GDP-beta-L-fucose(2-) + NADP(+) | intracellular | 1.1.1.271 | NGR_a00420 or MetaCyc_GBYN_6093_MONOMER | -

Genes: NGR_b13730, NGR_c06590, NGR_c28100, MetaCyc_GBYN_658_MONOMER, MetaCyc_GBYN_2801_MONOMER, MetaCyc_GBYN_4448_MONOMER, MetaCyc_GBYN_5066_MONOMER, NGR_b17390, NGR_c06610, NGR_c12760, MetaCyc_GBYN_660_MONOMER, MetaCyc_GBYN_1274_MONOMER, MetaCyc_GBYN_5432_MONOMER, NGR_c06580, MetaCyc_GBYN_657_MONOMER, NGR_c29480, NGR_c24690, NGR_b14130, NGR_c33900, NGR_c01160, NGR_c30500, MetaCyc_GBYN_116_MONOMER, NGR_c30520, MetaCyc_GBYN_5087_MONOMER, MetaCyc_GBYN_3041_MONOMER, NGR_a00390, NGR_b13930, MetaCyc_GBYN_5086_MONOMER, NGR_a00420, MetaCyc_GBYN_6093_MONOMER, NGR_a00410, MetaCyc_GBYN_6092_MONOMER, NGR_a00380, NGR_c21220, MetaCyc_GBYN_2117_MONOMER, NGR_b11590, MetaCyc_GBYN_610_MONOMER, MetaCyc_GBYN_4853_MONOMER, MetaCyc_GBYN_5722_MONOMER, MetaCyc_GBYN_6089_MONOMER, MetaCyc_GBYN_241_MONOMER, MetaCyc_GBYN_4923_MONOMER

Subsystem: Fructose and mannose metabolism